A KEGG organism pathway
Organism: Cytobacillus spongiae (Prokaryotes > Bacteria > Bacilli > Cytobacillus) (part 1 of 2)
Genes are placed on KEGG's reference pathway by orthology. The organism may not use every step.

[Reaction sequence 1]
(1) GTP => 2,5-Diamino-6-(5-phospho-D-ribosylamino)pyrimidin-4(3H)-one. GTP + 4 H2O <=> Formate + 2,5-Diamino-6-(5-phospho-D-ribosylamino)pyrimidin-4(3H)-one + 2 Orthophosphate (R00425, EC 3.5.4.25). Catalysed by 3,4-dihydroxy 2-butanone 4-phosphate synthase / GTP cyclohydrolase II: LS684_12110, LS684_23780.
(2) 2,5-Diamino-6-(5-phospho-D-ribosylamino)pyrimidin-4(3H)-one => 5-Amino-6-(5'-phosphoribosylamino)uracil. 2,5-Diamino-6-(5-phospho-D-ribosylamino)pyrimidin-4(3H)-one + H2O <=> 5-Amino-6-(5'-phosphoribosylamino)uracil + Ammonia (R03459, EC 3.5.4.26). Catalysed by diaminohydroxyphosphoribosylaminopyrimidine deaminase / 5-amino-6-(5-phosphoribosylamino)uracil reductase: ribD (LS684_12120), ribD (LS684_23790).
(3) 5-Amino-6-(5'-phosphoribosylamino)uracil => 5-Amino-6-(5'-phospho-D-ribitylamino)uracil. 5-Amino-6-(5'-phospho-D-ribitylamino)uracil + NADP+ <=> 5-Amino-6-(5'-phosphoribosylamino)uracil + NADPH + H+ (R03458, EC 1.1.1.193). Catalysed by diaminohydroxyphosphoribosylaminopyrimidine deaminase / 5-amino-6-(5-phosphoribosylamino)uracil reductase: ribD.
(4) 5-Amino-6-(5'-phospho-D-ribitylamino)uracil => 5-Amino-6-(1-D-ribitylamino)uracil. 5-Amino-6-(5'-phospho-D-ribitylamino)uracil + H2O <=> 5-Amino-6-(1-D-ribitylamino)uracil + Orthophosphate (R07280, EC 3.1.3.104). Catalysed by 5-amino-6-(5-phospho-D-ribitylamino)uracil phosphatase: LS684_05920.
(5) New starting compound: D-Ribulose 5-phosphate => L-3,4-Dihydroxybutan-2-one 4-phosphate. D-Ribulose 5-phosphate <=> L-3,4-Dihydroxybutan-2-one 4-phosphate + Formate (R07281, EC 4.1.99.12). Catalysed by 3,4-dihydroxy 2-butanone 4-phosphate synthase / GTP cyclohydrolase II: LS684_12110, LS684_23780.
(6) 5-Amino-6-(1-D-ribitylamino)uracil + L-3,4-Dihydroxybutan-2-one 4-phosphate => 6,7-Dimethyl-8-(D-ribityl)lumazine. 5-Amino-6-(1-D-ribitylamino)uracil + L-3,4-Dihydroxybutan-2-one 4-phosphate <=> 6,7-Dimethyl-8-(D-ribityl)lumazine + 2 H2O + Orthophosphate (R04457, EC 2.5.1.78). Catalysed by 6,7-dimethyl-8-ribityllumazine synthase: ribE (LS684_12105), ribE (LS684_23775).
(7) 6,7-Dimethyl-8-(D-ribityl)lumazine => Riboflavin. 2 6,7-Dimethyl-8-(D-ribityl)lumazine <=> Riboflavin + 5-Amino-6-(1-D-ribitylamino)uracil (R00066, EC 2.5.1.9). Catalysed by riboflavin synthase: ribE (LS684_12115), ribE (LS684_23785).
(8) Riboflavin => FMN. ATP + Riboflavin <=> ADP + FMN (R00549, EC 2.7.1.26). Catalysed by riboflavin kinase / FMN adenylyltransferase: ribF (LS684_08475).
(9) FMN => FAD. ATP + FMN <=> Diphosphate + FAD (R00161, EC 2.7.7.2). Catalysed by riboflavin kinase / FMN adenylyltransferase: ribF.

[Reaction sequence 2]
(1) Chorismate <=> Isochorismate (R01717, EC 5.4.4.2). Catalysed by menaquinone-specific isochorismate synthase: LS684_16895.
(2) Isochorismate => 2-Succinyl-5-enolpyruvyl-6-hydroxy-3-cyclohexene-1-carboxylate. Isochorismate + 2-Oxoglutarate <=> 2-Succinyl-5-enolpyruvyl-6-hydroxy-3-cyclohexene-1-carboxylate + CO2 (R08165, EC 2.2.1.9). Catalysed by 2-succinyl-5-enolpyruvyl-6-hydroxy-3-cyclohexene-1-carboxylate synthase: menD (LS684_16890).
(3) 2-Succinyl-5-enolpyruvyl-6-hydroxy-3-cyclohexene-1-carboxylate => (1R,6R)-6-Hydroxy-2-succinylcyclohexa-2,4-diene-1-carboxylate. 2-Succinyl-5-enolpyruvyl-6-hydroxy-3-cyclohexene-1-carboxylate <=> (1R,6R)-6-Hydroxy-2-succinylcyclohexa-2,4-diene-1-carboxylate + Pyruvate (R08166, EC 4.2.99.20). Catalysed by 2-succinyl-6-hydroxy-2,4-cyclohexadiene-1-carboxylate synthase: menH (LS684_16885).
(4) (1R,6R)-6-Hydroxy-2-succinylcyclohexa-2,4-diene-1-carboxylate => 2-Succinylbenzoate. 2-Succinylbenzoate + H2O <=> (1R,6R)-6-Hydroxy-2-succinylcyclohexa-2,4-diene-1-carboxylate (R04031, EC 4.2.1.113). Catalysed by o-succinylbenzoate synthase: menC (LS684_16870).
(5) 2-Succinylbenzoate => 2-Succinylbenzoyl-CoA. ATP + 2-Succinylbenzoate + CoA <=> AMP + Diphosphate + 2-Succinylbenzoyl-CoA (R04030, EC 6.2.1.26). Catalysed by o-succinylbenzoate---CoA ligase: LS684_16875.
(6) 2-Succinylbenzoyl-CoA => 1,4-Dihydroxy-2-naphthoyl-CoA. 2-Succinylbenzoyl-CoA <=> 1,4-Dihydroxy-2-naphthoyl-CoA + H2O (R07263, EC 4.1.3.36). Catalysed by naphthoate synthase: menB (LS684_16880).
(7) 1,4-Dihydroxy-2-naphthoyl-CoA => 1,4-Dihydroxy-2-naphthoate. 1,4-Dihydroxy-2-naphthoyl-CoA + H2O <=> 1,4-Dihydroxy-2-naphthoate + CoA (R07262, EC 3.1.2.28). Catalysed by 1,4-dihydroxy-2-naphthoyl-CoA hydrolase: LS684_17340.
(8) 1,4-Dihydroxy-2-naphthoate + all-trans-Polyprenyl diphosphate => Demethylmenaquinol. all-trans-Polyprenyl diphosphate + 1,4-Dihydroxy-2-naphthoate <=> Demethylmenaquinol + Diphosphate + CO2 (R10757, EC 2.5.1.74). Catalysed by 1,4-dihydroxy-2-naphthoate polyprenyltransferase: LS684_16900.
(9) Demethylmenaquinol => Menaquinol. Demethylmenaquinol + S-Adenosyl-L-methionine <=> Menaquinol + S-Adenosyl-L-homocysteine (R09736, EC 2.1.1.163). Catalysed by demethylmenaquinone methyltransferase / 2-methoxy-6-polyprenyl-1,4-benzoquinol methylase: LS684_13320.

[Reaction sequence 3]
(1) L-Glutamyl-tRNA(Glu) => (S)-4-Amino-5-oxopentanoate. L-Glutamyl-tRNA(Glu) + NADPH + H+ <=> (S)-4-Amino-5-oxopentanoate + tRNA(Glu) + NADP+ (R04109, EC 1.2.1.70). Catalysed by glutamyl-tRNA reductase: hemA (LS684_15600).
(2) (S)-4-Amino-5-oxopentanoate => 5-Aminolevulinate. 5-Aminolevulinate <=> (S)-4-Amino-5-oxopentanoate (R02272, EC 5.4.3.8). Catalysed by glutamate-1-semialdehyde 2,1-aminomutase: LS684_04015, hemL (LS684_15575).
(3) 5-Aminolevulinate => Porphobilinogen. 2 5-Aminolevulinate <=> Porphobilinogen + 2 H2O (R00036, EC 4.2.1.24). Catalysed by porphobilinogen synthase: hemB (LS684_15580).
(4) Porphobilinogen => Hydroxymethylbilane. 4 Porphobilinogen + H2O <=> Hydroxymethylbilane + 4 Ammonia (R00084, EC 2.5.1.61). Catalysed by hydroxymethylbilane synthase: hemC (LS684_15590).
(5) Hydroxymethylbilane => Uroporphyrinogen III. Hydroxymethylbilane <=> Uroporphyrinogen III + H2O (R03165, EC 4.2.1.75). Catalysed by uroporphyrinogen-III synthase: LS684_15585.
(6) Uroporphyrinogen III => Coproporphyrinogen III. Uroporphyrinogen III <=> Coproporphyrinogen III + 4 CO2 (R03197, EC 4.1.1.37). Catalysed by uroporphyrinogen decarboxylase: hemE (LS684_05530).
(7) Coproporphyrinogen III => Coproporphyrin III. Coproporphyrinogen III + 3 Oxygen <=> Coproporphyrin III + 3 Hydrogen peroxide (R04178, EC 1.3.3.15). Catalysed by protoporphyrinogen/coproporphyrinogen III oxidase: hemY (LS684_05540), LS684_11945, LS684_21815.
(8) Coproporphyrin III => Fe-coproporphyrin III. Fe-coproporphyrin III + 2 H+ <=> Coproporphyrin III + Fe2+ (R11329, EC 4.99.1.9). Catalysed by protoporphyrin/coproporphyrin ferrochelatase: hemH (LS684_05535).
(9) Fe-coproporphyrin III => Heme. Fe-coproporphyrin III + 2 Hydrogen peroxide <=> Heme + 2 CO2 + 4 H2O (R11522, EC 1.3.98.5). Catalysed by hydrogen peroxide-dependent heme synthase: LS684_19575.

[Reaction sequence 4]
(1) L-Glutamyl-tRNA(Glu) => (S)-4-Amino-5-oxopentanoate. Reaction R04109 (hemA), as in step 1 of reaction sequence 3.
(2) (S)-4-Amino-5-oxopentanoate => 5-Aminolevulinate. Reaction R02272 (LS684_04015, hemL), as in step 2 of reaction sequence 3.
(3) 5-Aminolevulinate => Porphobilinogen. Reaction R00036 (hemB), as in step 3 of reaction sequence 3.
(4) Porphobilinogen => Hydroxymethylbilane. Reaction R00084 (hemC), as in step 4 of reaction sequence 3.
(5) Hydroxymethylbilane => Uroporphyrinogen III. Reaction R03165 (LS684_15585), as in step 5 of reaction sequence 3.
(6) Uroporphyrinogen III => Precorrin 2. 2 S-Adenosyl-L-methionine + Uroporphyrinogen III <=> 2 S-Adenosyl-L-homocysteine + Precorrin 2 (R03194, EC 2.1.1.107). Catalysed by uroporphyrin-III C-methyltransferase: cobA (LS684_22705).
(7) Precorrin 2 => Sirohydrochlorin. Precorrin 2 + NAD+ <=> Sirohydrochlorin + NADH + H+ (R03947, EC 1.3.1.76). Catalysed by precorrin-2 dehydrogenase: LS684_22695.
(8) Sirohydrochlorin => Siroheme. Siroheme + 2 H+ <=> Fe2+ + Sirohydrochlorin (R02864, EC 4.99.1.4). Catalysed by sirohydrochlorin ferrochelatase: LS684_22700.

[Reaction sequence 5]
(1) UMP <=> UDP. ATP + UMP <=> ADP + UDP (R00158, EC 2.7.4.22). Catalysed by uridylate kinase: pyrH (LS684_08395).
(2) UDP <=> UTP. ATP + UDP <=> ADP + UTP (R00156, EC 2.7.4.6). Catalysed by nucleoside-diphosphate kinase: ndk (LS684_13310).
(3) UTP => CTP. ATP + UTP + Ammonia <=> ADP + Orthophosphate + CTP (R00571, EC 6.3.4.2). Catalysed by CTP synthase: LS684_19435. Alternatively: ATP + UTP + L-Glutamine + H2O <=> ADP + Orthophosphate + CTP + L-Glutamate (R00573, EC 6.3.4.2). Catalysed by CTP synthase: LS684_19435.
(4) CTP <=> CDP. ATP + CDP <=> ADP + CTP (R00570, EC 2.7.4.6). Catalysed by nucleoside-diphosphate kinase: ndk.

[Reaction sequence 6]
(1) L-Aspartate => Iminoaspartate. L-Aspartate + Oxygen <=> Iminoaspartate + Hydrogen peroxide (R00481, EC 1.4.3.16). Catalysed by L-aspartate oxidase: nadB (LS684_15350).
(2) Iminoaspartate => Quinolinate. Quinolinate + 2 H2O + Orthophosphate <=> Iminoaspartate + Glycerone phosphate (R04292, EC 2.5.1.72). Catalysed by quinolinate synthase: nadA (LS684_15340).
(3) Quinolinate => Nicotinate D-ribonucleotide. Nicotinate D-ribonucleotide + Diphosphate + CO2 <=> Quinolinate + 5-Phospho-alpha-D-ribose 1-diphosphate (R03348, EC 2.4.2.19). Catalysed by nicotinate-nucleotide pyrophosphorylase (carboxylating): nadC (LS684_15345).
(4) Nicotinate D-ribonucleotide => Deamino-NAD+. ATP + Nicotinate D-ribonucleotide <=> Diphosphate + Deamino-NAD+ (R03005, EC 2.7.7.18). Catalysed by nicotinate-nucleotide adenylyltransferase: LS684_14975.
(5) Deamino-NAD+ => NAD+. ATP + Deamino-NAD+ + Ammonia <=> AMP + Diphosphate + NAD+ (R00189, EC 6.3.1.5). Catalysed by NAD+ synthase: nadE (LS684_11415).

[Reaction sequence 7]
(1) L-Valine <=> 3-Methyl-2-oxobutanoic acid. L-Valine + 2-Oxoglutarate <=> 3-Methyl-2-oxobutanoic acid + L-Glutamate (R01214, EC 2.6.1.42). Catalysed by branched-chain amino acid aminotransferase: ilvE (LS684_15690).
(2) 3-Methyl-2-oxobutanoic acid => 2-Dehydropantoate. 5,10-Methylenetetrahydrofolate + 3-Methyl-2-oxobutanoic acid + H2O <=> Tetrahydrofolate + 2-Dehydropantoate (R01226, EC 2.1.2.11). Catalysed by 3-methyl-2-oxobutanoate hydroxymethyltransferase: panB (LS684_13180).
(3) 2-Dehydropantoate => (R)-Pantoate. (R)-Pantoate + NADP+ <=> 2-Dehydropantoate + NADPH + H+ (R02472, EC 1.1.1.169). Catalysed by 2-dehydropantoate 2-reductase: LS684_07675.
(4) New starting compound: L-Aspartate => beta-Alanine. L-Aspartate <=> beta-Alanine + CO2 (R00489, EC 4.1.1.11). Catalysed by aspartate 1-decarboxylase: panD (LS684_13170).
(5) (R)-Pantoate + beta-Alanine => Pantothenate. ATP + (R)-Pantoate + beta-Alanine <=> AMP + Diphosphate + Pantothenate (R02473, EC 6.3.2.1). Catalysed by pantoate--beta-alanine ligase: panC (LS684_13175).

[Reaction sequence 8]
(1) Pantothenate => D-4'-Phosphopantothenate. ATP + Pantothenate <=> ADP + D-4'-Phosphopantothenate (R03018, EC 2.7.1.33). Catalysed by type III pantothenate kinase: LS684_00410.
(2) D-4'-Phosphopantothenate => (R)-4'-Phosphopantothenoyl-L-cysteine. CTP + D-4'-Phosphopantothenate + L-Cysteine <=> CMP + Diphosphate + (R)-4'-Phosphopantothenoyl-L-cysteine (R04231, EC 6.3.2.5). Catalysed by phosphopantothenoylcysteine decarboxylase / phosphopantothenate---cysteine ligase: coaBC (LS684_07965).
(3) (R)-4'-Phosphopantothenoyl-L-cysteine => Pantetheine 4'-phosphate. (R)-4'-Phosphopantothenoyl-L-cysteine <=> Pantetheine 4'-phosphate + CO2 (R03269, EC 4.1.1.36). Catalysed by phosphopantothenoylcysteine decarboxylase / phosphopantothenate---cysteine ligase: coaBC.
(4) Pantetheine 4'-phosphate => Dephospho-CoA. ATP + Pantetheine 4'-phosphate <=> Diphosphate + Dephospho-CoA (R03035, EC 2.7.7.3). Catalysed by pantetheine-phosphate adenylyltransferase: coaD (LS684_07610).
(5) Dephospho-CoA => CoA. ATP + Dephospho-CoA <=> ADP + CoA (R00130, EC 2.7.1.24). Catalysed by dephospho-CoA kinase: coaE (LS684_15980).

[Reaction sequence 9]
(1) GTP => (8S)-3',8-Cyclo-7,8-dihydroguanosine 5'-triphosphate. GTP + S-Adenosyl-L-methionine + Reduced acceptor <=> (8S)-3',8-Cyclo-7,8-dihydroguanosine 5'-triphosphate + 5'-Deoxyadenosine + L-Methionine + Acceptor (R09394, EC 4.1.99.22). Catalysed by GTP 3',8-cyclase: moaA (LS684_05955).
(2) (8S)-3',8-Cyclo-7,8-dihydroguanosine 5'-triphosphate => Precursor Z. (8S)-3',8-Cyclo-7,8-dihydroguanosine 5'-triphosphate + H2O <=> Precursor Z + Diphosphate (R11372, EC 4.6.1.17). Catalysed by cyclic pyranopterin monophosphate synthase: moaC (LS684_01710).
(3) Precursor Z => Molybdopterin. Precursor Z + 2 Thiocarboxy-[sulfur-carrier protein] <=> Molybdopterin + 2 Sulfur-carrier protein (R09395, EC 2.8.1.12). Catalysed by molybdopterin synthase catalytic subunit: LS684_19635.
(4) Molybdopterin => Adenylated molybdopterin. ATP + Molybdopterin <=> Diphosphate + Adenylated molybdopterin (R09726, EC 2.7.7.75). Catalysed by molybdopterin adenylyltransferase: LS684_01855, LS684_16170.
(5) Adenylated molybdopterin => Molybdoenzyme molybdenum cofactor. Adenylated molybdopterin + Molybdate <=> Molybdoenzyme molybdenum cofactor + AMP + H2O (R09735, EC 2.10.1.1). Catalysed by molybdopterin molybdotransferase: LS684_05970, LS684_19640, LS684_19645.

[Reaction sequence 10]
(1) IMP => N6-(1,2-Dicarboxyethyl)-AMP. GTP + IMP + L-Aspartate <=> GDP + Orthophosphate + N6-(1,2-Dicarboxyethyl)-AMP (R01135, EC 6.3.4.4). Catalysed by adenylosuccinate synthase: LS684_20365.
(2) N6-(1,2-Dicarboxyethyl)-AMP => AMP. N6-(1,2-Dicarboxyethyl)-AMP <=> Fumarate + AMP (R01083, EC 4.3.2.2). Catalysed by adenylosuccinate lyase: purB (LS684_02275).
(3) AMP => ADP. ATP + AMP <=> 2 ADP (R00127, EC 2.7.4.3). Catalysed by adenylate kinase: LS684_00825.
(4) ADP => ATP. ATP + NDP <=> ADP + Nucleoside triphosphate (R00331, EC 2.7.4.6). Catalysed by nucleoside-diphosphate kinase: ndk.

[Reaction sequence 11]
(1) Tetrahydrofolate => 5,10-Methylenetetrahydrofolate. 5,10-Methylenetetrahydrofolate + Glycine + H2O <=> Tetrahydrofolate + L-Serine (R00945, EC 2.1.2.1). Catalysed by glycine hydroxymethyltransferase: LS684_19315.
(2) 5,10-Methylenetetrahydrofolate <=> 5,10-Methenyltetrahydrofolate. 5,10-Methylenetetrahydrofolate + NADP+ <=> 5,10-Methenyltetrahydrofolate + NADPH (R01220, EC 1.5.1.5). Catalysed by methylenetetrahydrofolate dehydrogenase (NADP+) / methenyltetrahydrofolate cyclohydrolase: LS684_12040, folD (LS684_14165).
(3) 5,10-Methenyltetrahydrofolate <=> 10-Formyltetrahydrofolate. 5,10-Methenyltetrahydrofolate + H2O <=> 10-Formyltetrahydrofolate + H+ (R01655, EC 3.5.4.9). Catalysed by methylenetetrahydrofolate dehydrogenase (NADP+) / methenyltetrahydrofolate cyclohydrolase: LS684_12040, folD.
(4) 10-Formyltetrahydrofolate => Tetrahydrofolate. Tetrahydrofolate + Formate + ATP <=> ADP + Orthophosphate + 10-Formyltetrahydrofolate (R00943, EC 6.3.4.3). Catalysed by formate--tetrahydrofolate ligase: LS684_12775.

[Reaction sequence 12]
(1) Octanoyl-[acp] => [Glycine cleavage system H]-N6-octanoyl-L-lysine. Octanoyl-[acp] + Glycine cleavage system H <=> [Glycine cleavage system H]-N6-octanoyl-L-lysine + Acyl-carrier protein (R12428, EC 2.3.1.181). Catalysed by lipoyl(octanoyl) transferase: LS684_14295.
(2) [Glycine cleavage system H]-N6-octanoyl-L-lysine => Dihydrolipoylprotein. [Glycine cleavage system H]-N6-octanoyl-L-lysine + [Fe-S] cluster scaffold protein carrying a [4Fe-4S]2+ cluster + 2 S-Adenosyl-L-methionine + 2 Reduced [2Fe-2S] ferredoxin + 8 H+ <=> Dihydrolipoylprotein + [Fe-S] cluster scaffold protein + 2 Hydrogen sulfide + 4 Fe2+ + 2 L-Methionine + 2 5'-Deoxyadenosine + 2 Oxidized [2Fe-2S] ferredoxin (R12424, EC 2.8.1.8). Catalysed by lipoyl synthase: lipA (LS684_17560).
(3) Dihydrolipoylprotein => Enzyme N6-(dihydrolipoyl)lysine. Dihydrolipoylprotein + Lipoyl-carrier protein E2 <=> Glycine cleavage system H + Enzyme N6-(dihydrolipoyl)lysine (R12432, EC 2.3.1.204). Catalysed by lipoyl-[GcvH]:protein N-lipoyltransferase: LS684_19565.

[Reaction sequence 13]
(1) L-Glutamate => L-Glutamyl-tRNA(Glu). tRNA(Glu) + L-Glutamate + ATP <=> L-Glutamyl-tRNA(Glu) + Diphosphate + AMP (R05578, EC 6.1.1.24). Catalysed by nondiscriminating glutamyl-tRNA synthetase: gltX (LS684_00605).
(2) L-Glutamyl-tRNA(Glu) => (S)-4-Amino-5-oxopentanoate. Reaction R04109 (hemA), as in step 1 of reaction sequence 3.
(3) (S)-4-Amino-5-oxopentanoate => 5-Aminolevulinate. Reaction R02272 (LS684_04015, hemL), as in step 2 of reaction sequence 3.
(4) 5-Aminolevulinate => Porphobilinogen. Reaction R00036 (hemB), as in step 3 of reaction sequence 3.
(5) Porphobilinogen => Hydroxymethylbilane. Reaction R00084 (hemC), as in step 4 of reaction sequence 3.
(6) Hydroxymethylbilane => Uroporphyrinogen III. Reaction R03165 (LS684_15585), as in step 5 of reaction sequence 3.
(7) Uroporphyrinogen III => Coproporphyrinogen III. Reaction R03197 (hemE), as in step 6 of reaction sequence 3.
(8) Coproporphyrinogen III => Protoporphyrinogen IX. Coproporphyrinogen III + 2 S-Adenosyl-L-methionine <=> Protoporphyrinogen IX + 2 CO2 + 2 L-Methionine + 2 5'-Deoxyadenosine (R06895, EC 1.3.98.3). Catalysed by oxygen-independent coproporphyrinogen III oxidase: LS684_05345, hemW (LS684_14895).
(9) Protoporphyrinogen IX => Protoporphyrin. Protoporphyrinogen IX + 3 Oxygen <=> Protoporphyrin + 3 Hydrogen peroxide (R03222, EC 1.3.3.4). Catalysed by protoporphyrinogen/coproporphyrinogen III oxidase: hemY, LS684_11945, LS684_21815.
(10) Protoporphyrin => Heme. Protoporphyrin + Fe2+ <=> Heme + 2 H+ (R00310, EC 4.98.1.1). Catalysed by protoporphyrin/coproporphyrin ferrochelatase: hemH.

[Reaction sequence 14]
(1) Sulfur-carrier protein => Adenylyl-[sulfur-carrier protein]. Sulfur-carrier protein + ATP <=> Adenylyl-[sulfur-carrier protein] + Diphosphate (R07459, EC 2.7.7.73). Catalysed by sulfur carrier protein ThiS adenylyltransferase: LS684_02765, LS684_19625, LS684_22800.
(2) Adenylyl-[sulfur-carrier protein] => Thiocarboxy-[sulfur-carrier protein]. [Enzyme]-S-sulfanylcysteine + Adenylyl-[sulfur-carrier protein] + Reduced acceptor <=> AMP + Thiocarboxy-[sulfur-carrier protein] + [Enzyme]-cysteine + Acceptor (R07461, EC 2.8.1.4). Catalysed by tRNA uracil 4-sulfurtransferase: thiI (LS684_16240).
(3) New starting compound: L-Tyrosine => Iminoglycine. L-Tyrosine + S-Adenosyl-L-methionine + Reduced acceptor <=> Iminoglycine + 4-Cresol + 5'-Deoxyadenosine + L-Methionine + Acceptor (R10246, EC 4.1.99.19). Catalysed by 2-iminoacetate synthase: thiH (LS684_02725).
(4) 1-Deoxy-D-xylulose 5-phosphate + Iminoglycine + Thiocarboxy-[sulfur-carrier protein] => 2-[(2R,5Z)-2-Carboxy-4-methylthiazol-5(2H)-ylidene]ethyl phosphate. 1-Deoxy-D-xylulose 5-phosphate + Iminoglycine + Thiocarboxy-[sulfur-carrier protein] <=> 2-[(2R,5Z)-2-Carboxy-4-methylthiazol-5(2H)-ylidene]ethyl phosphate + Sulfur-carrier protein + 2 H2O (R10247, EC 2.8.1.10). Catalysed by thiazole synthase: LS684_02720, LS684_22805.
(5) 2-[(2R,5Z)-2-Carboxy-4-methylthiazol-5(2H)-ylidene]ethyl phosphate <=> 2-(2-Carboxy-4-methylthiazol-5-yl)ethyl phosphate (R09977, EC 5.3.99.10). Catalysed by thiazole tautomerase (transcriptional regulator TenI): tenI (LS684_11160), LS684_22820.

Name of this pathway: Biosynthesis of cofactors - Cytobacillus spongiae
KEGG pathway cspg01240
Class: Pathway map
